# Metabolic pathways - Rhizobium oryzihabitans (part 3 of 8)
KEGG pathway roy01100
Organism: Rhizobium oryzihabitans (Prokaryotes > Bacteria > Alphaproteobacteria > Rhizobium)
Genes are placed on KEGG's reference pathway by orthology. The organism may not use every step.

Cobalamin biosynthesis, anaerobic, uroporphyrinogen III => sirohydrochlorin => cobyrinate a,c-diamide (module M00924, partly present):
(1) Uroporphyrinogen III <=> Precorrin 2. 2 S-Adenosyl-L-methionine + Uroporphyrinogen III <=> 2 S-Adenosyl-L-homocysteine + Precorrin 2 (R03194, EC 2.1.1.107). Catalysed by uroporphyrin-III C-methyltransferase / precorrin-2 dehydrogenase / sirohydrochlorin ferrochelatase: cobA (G3A56_03825), cobA (G3A56_21500); uroporphyrin-III C-methyltransferase: cobA (G3A56_11820).
(2) Precorrin 2 <=> Sirohydrochlorin. Precorrin 2 + NAD+ <=> Sirohydrochlorin + NADH + H+ (R03947, EC 1.3.1.76). Catalysed by uroporphyrin-III C-methyltransferase / precorrin-2 dehydrogenase / sirohydrochlorin ferrochelatase: cobA.
(3) Sirohydrochlorin <=> Cobalt-sirohydrochlorin. Sirohydrochlorin + Cobalt ion <=> Cobalt-sirohydrochlorin + 2 H+ (R05807, EC 4.99.1.3). Catalysed by sirohydrochlorin cobaltochelatase: G3A56_01600.
(4) Cobalt-sirohydrochlorin <=> Cobalt-factor III. Cobalt-sirohydrochlorin + S-Adenosyl-L-methionine <=> Cobalt-factor III + S-Adenosyl-L-homocysteine (R05808, EC 2.1.1.151). Catalysed by precorrin-2/cobalt-factor-2 C20-methyltransferase: G3A56_11785.
(5) Cobalt-factor III <=> Cobalt-precorrin 4. S-Adenosyl-L-methionine + Cobalt-factor III + Reduced acceptor <=> S-Adenosyl-L-homocysteine + Cobalt-precorrin 4 + Acceptor (R11580, EC 2.1.1.272). Catalysed by precorrin-3B C17-methyltransferase / cobalt-factor III methyltransferase: G3A56_11790.
(6) Cobalt-precorrin 4 <=> Cobalt-precorrin 5A. Cobalt-precorrin 4 + S-Adenosyl-L-methionine <=> Cobalt-precorrin 5A + S-Adenosyl-L-homocysteine (R05810, EC 2.1.1.271). Catalysed by precorrin-4/cobalt-precorrin-4 C11-methyltransferase: cobM (G3A56_11810).
(7) Cobalt-precorrin 5A <=> Cobalt-precorrin 5B. Cobalt-precorrin 5A + H2O <=> Cobalt-precorrin 5B + Acetaldehyde (R07772, EC 3.7.1.12). Catalysed by cobalt-precorrin 5A hydrolase: G3A56_11805.
(8) Cobalt-precorrin 5B <=> Cobalt-precorrin 6. Cobalt-precorrin 5B + S-Adenosyl-L-methionine <=> Cobalt-precorrin 6 + S-Adenosyl-L-homocysteine (R07773, EC 2.1.1.195). Catalysed by cobalt-precorrin-5B (C1)-methyltransferase: G3A56_11815.
(9) Cobalt-precorrin 6 <=> Cobalt-dihydro-precorrin 6. Cobalt-precorrin 6 + NADH + H+ <=> Cobalt-dihydro-precorrin 6 + NAD+ (R05812, EC 1.3.1.106). Catalysed by precorrin-6A/cobalt-precorrin-6A reductase: G3A56_11795.
(10) Cobalt-dihydro-precorrin 6 <=> Cobalt-precorrin 7. Cobalt-dihydro-precorrin 6 + S-Adenosyl-L-methionine <=> Cobalt-precorrin 7 + S-Adenosyl-L-homocysteine + CO2 (R07774, EC 2.1.1.196). Catalysed by precorrin-6B C5,15-methyltransferase / cobalt-precorrin-6B C5,C15-methyltransferase: cbiE (G3A56_11800).
(11) Cobalt-precorrin 7 <=> Cobalt-precorrin 8. Cobalt-precorrin 7 + S-Adenosyl-L-methionine <=> Cobalt-precorrin 8 + S-Adenosyl-L-homocysteine (R07775, EC 2.1.1.289). Catalysed by precorrin-6B C5,15-methyltransferase / cobalt-precorrin-6B C5,C15-methyltransferase: cbiE.
(12) Cobalt-precorrin 8 <=> Cobyrinate (R05814, EC 5.4.99.60). Catalysed by precorrin-8X/cobalt-precorrin-8 methylmutase: G3A56_11780.
(13) Cobyrinate <=> Cob(II)yrinate a,c diamide. Cobyrinate + 2 L-Glutamine + 2 ATP + 2 H2O <=> Cob(II)yrinate a,c diamide + 2 L-Glutamate + 2 ADP + 2 Orthophosphate (R05815, EC 6.3.5.11). Catalysed by cobyrinic acid a,c-diamide synthase: G3A56_11825.

Tetrahydrofolate biosynthesis, GTP => THF (module M00126, partly present):
(1) GTP <=> Formamidopyrimidine nucleoside triphosphate. Reaction R00428 (folE), as in step 1 of module M00988.
(2) Formamidopyrimidine nucleoside triphosphate <=> 2,5-Diaminopyrimidine nucleoside triphosphate. Reaction R05046 (folE), as in step 2 of module M00988.
(3) 2,5-Diaminopyrimidine nucleoside triphosphate <=> 2,5-Diamino-6-(5'-triphosphoryl-3',4'-trihydroxy-2'-oxopentyl)-amino-4-oxopyrimidine. Reaction R05048 (folE), as in step 3 of module M00988.
(4) 2,5-Diamino-6-(5'-triphosphoryl-3',4'-trihydroxy-2'-oxopentyl)-amino-4-oxopyrimidine <=> 7,8-Dihydroneopterin 3'-triphosphate. Reaction R04639 (folE), as in step 4 of module M00988.
(5) 7,8-Dihydroneopterin 3'-triphosphate <=> Dihydroneopterin phosphate. Reaction R04638. No gene is listed for this step.
(6) Dihydroneopterin phosphate <=> 7,8-Dihydroneopterin. Reaction R04621. No gene is listed for this step.
(7) 7,8-Dihydroneopterin <=> 6-(Hydroxymethyl)-7,8-dihydropterin. 7,8-Dihydroneopterin <=> Glycolaldehyde + 6-(Hydroxymethyl)-7,8-dihydropterin (R03504, EC 4.1.2.25). Catalysed by 7,8-dihydroneopterin aldolase/epimerase/oxygenase: folB (G3A56_04150).
(8) 6-(Hydroxymethyl)-7,8-dihydropterin <=> 6-Hydroxymethyl-7,8-dihydropterin diphosphate. ATP + 6-(Hydroxymethyl)-7,8-dihydropterin <=> AMP + 6-Hydroxymethyl-7,8-dihydropterin diphosphate (R03503, EC 2.7.6.3). Catalysed by 2-amino-4-hydroxy-6-hydroxymethyldihydropteridine diphosphokinase: folK (G3A56_04145).
(9) From the product of step 7: 6-(Hydroxymethyl)-7,8-dihydropterin <=> Dihydropteroate. 6-(Hydroxymethyl)-7,8-dihydropterin + 4-Aminobenzoate <=> Dihydropteroate + H2O (R03066, EC 2.5.1.15). Catalysed by dihydropteroate synthase: folP (G3A56_04155).
(10) From the product of step 8: 6-Hydroxymethyl-7,8-dihydropterin diphosphate <=> Dihydropteroate. 6-Hydroxymethyl-7,8-dihydropterin diphosphate + 4-Aminobenzoate <=> Diphosphate + Dihydropteroate (R03067, EC 2.5.1.15). Catalysed by dihydropteroate synthase: folP.
(11) Dihydropteroate <=> Dihydrofolate. ATP + Dihydropteroate + L-Glutamate <=> ADP + Orthophosphate + Dihydrofolate (R02237, EC 6.3.2.12, 6.3.2.17). Catalysed by dihydrofolate synthase / folylpolyglutamate synthase: G3A56_11515.
(12) Dihydrofolate <=> Tetrahydrofolate. Tetrahydrofolate + NAD+ <=> Dihydrofolate + NADH + H+ (R00936, EC 1.5.1.3). Catalysed by dihydrofolate reductase: G3A56_15675. Alternatively: Tetrahydrofolate + NADP+ <=> Dihydrofolate + NADPH + H+ (R00939, EC 1.5.1.3). Catalysed by dihydrofolate reductase: G3A56_15675.

De novo purine biosynthesis, PRPP + glutamine => IMP (module M00048, partly present):
(1) 5-Phospho-alpha-D-ribose 1-diphosphate + L-Glutamine <=> 5-Phosphoribosylamine. 5-Phosphoribosylamine + Diphosphate + L-Glutamate <=> L-Glutamine + 5-Phospho-alpha-D-ribose 1-diphosphate + H2O (R01072, EC 2.4.2.14). Catalysed by amidophosphoribosyltransferase: G3A56_05455.
(2) 5-Phosphoribosylamine <=> 5'-Phosphoribosylglycinamide. ATP + 5-Phosphoribosylamine + Glycine <=> ADP + Orthophosphate + 5'-Phosphoribosylglycinamide (R04144, EC 6.3.4.13). Catalysed by phosphoribosylamine---glycine ligase: purD (G3A56_07880).
(3) 5'-Phosphoribosylglycinamide <=> 5'-Phosphoribosyl-N-formylglycinamide. 10-Formyltetrahydrofolate + 5'-Phosphoribosylglycinamide <=> Tetrahydrofolate + 5'-Phosphoribosyl-N-formylglycinamide (R04325, EC 2.1.2.2). Catalysed by phosphoribosylglycinamide formyltransferase 1: G3A56_05135.
(4) 5'-Phosphoribosyl-N-formylglycinamide <=> 2-(Formamido)-N1-(5'-phosphoribosyl)acetamidine. ATP + 5'-Phosphoribosyl-N-formylglycinamide + L-Glutamine + H2O <=> ADP + Orthophosphate + 2-(Formamido)-N1-(5'-phosphoribosyl)acetamidine + L-Glutamate (R04463, EC 6.3.5.3). Catalysed by phosphoribosylformylglycinamidine synthase subunit PurS: purS (G3A56_00855); phosphoribosylformylglycinamidine synthase subunit PurQ / glutaminase: purQ (G3A56_00850).
(5) 2-(Formamido)-N1-(5'-phosphoribosyl)acetamidine <=> Aminoimidazole ribotide. ATP + 2-(Formamido)-N1-(5'-phosphoribosyl)acetamidine <=> ADP + Orthophosphate + Aminoimidazole ribotide (R04208, EC 6.3.3.1). Catalysed by phosphoribosylformylglycinamidine cyclo-ligase: G3A56_05130.
(6) Aminoimidazole ribotide <=> 5-Carboxyamino-1-(5-phospho-D-ribosyl)imidazole. ATP + Aminoimidazole ribotide + HCO3- <=> ADP + Orthophosphate + 5-Carboxyamino-1-(5-phospho-D-ribosyl)imidazole (R07404, EC 6.3.4.18). Catalysed by 5-(carboxyamino)imidazole ribonucleotide synthase: G3A56_20740.
(7) 5-Carboxyamino-1-(5-phospho-D-ribosyl)imidazole <=> 1-(5-Phospho-D-ribosyl)-5-amino-4-imidazolecarboxylate (R07405, EC 5.4.99.18). Catalysed by 5-(carboxyamino)imidazole ribonucleotide mutase: purE (G3A56_20735).
(8) 1-(5-Phospho-D-ribosyl)-5-amino-4-imidazolecarboxylate <=> 1-(5'-Phosphoribosyl)-5-amino-4-(N-succinocarboxamide)-imidazole. ATP + 1-(5-Phospho-D-ribosyl)-5-amino-4-imidazolecarboxylate + L-Aspartate <=> ADP + Orthophosphate + 1-(5'-Phosphoribosyl)-5-amino-4-(N-succinocarboxamide)-imidazole (R04591, EC 6.3.2.6). Catalysed by phosphoribosylaminoimidazole-succinocarboxamide synthase: G3A56_00860, G3A56_13015.
(9) 1-(5'-Phosphoribosyl)-5-amino-4-(N-succinocarboxamide)-imidazole <=> 1-(5'-Phosphoribosyl)-5-amino-4-imidazolecarboxamide. 1-(5'-Phosphoribosyl)-5-amino-4-(N-succinocarboxamide)-imidazole <=> Fumarate + 1-(5'-Phosphoribosyl)-5-amino-4-imidazolecarboxamide (R04559, EC 4.3.2.2). Catalysed by adenylosuccinate lyase: G3A56_00870.
(10) 1-(5'-Phosphoribosyl)-5-amino-4-imidazolecarboxamide <=> 1-(5'-Phosphoribosyl)-5-formamido-4-imidazolecarboxamide. 10-Formyltetrahydrofolate + 1-(5'-Phosphoribosyl)-5-amino-4-imidazolecarboxamide <=> Tetrahydrofolate + 1-(5'-Phosphoribosyl)-5-formamido-4-imidazolecarboxamide (R04560, EC 2.1.2.3). Catalysed by phosphoribosylaminoimidazolecarboxamide formyltransferase / IMP cyclohydrolase: purH (G3A56_11680).
(11) 1-(5'-Phosphoribosyl)-5-formamido-4-imidazolecarboxamide <=> IMP. IMP + H2O <=> 1-(5'-Phosphoribosyl)-5-formamido-4-imidazolecarboxamide (R01127, EC 3.5.4.10). Catalysed by phosphoribosylaminoimidazolecarboxamide formyltransferase / IMP cyclohydrolase: purH.

Reductive pentose phosphate cycle (Calvin cycle) (module M00165, partly present):
(1) CO2 + D-Ribulose 1,5-bisphosphate <=> 3-Phospho-D-glycerate. Reaction R00024. No gene is listed for this step.
(2) 3-Phospho-D-glycerate <=> 3-Phospho-D-glyceroyl phosphate. Reaction R01512 (G3A56_20655), as in step 3 of module M00002.
(3) 3-Phospho-D-glyceroyl phosphate <=> D-Glyceraldehyde 3-phosphate. Reaction R01061 (gap), as in step 2 of module M00002.
(4) D-Glyceraldehyde 3-phosphate <=> Glycerone phosphate. Reaction R01015 (G3A56_03035), as in step 1 of module M00002.
(5) D-Glyceraldehyde 3-phosphate + Glycerone phosphate <=> D-Fructose 1,6-bisphosphate. D-Fructose 1,6-bisphosphate <=> Glycerone phosphate + D-Glyceraldehyde 3-phosphate (R01068, EC 4.1.2.13). Catalysed by fructose-bisphosphate aldolase, class I: G3A56_20660.
(6) D-Fructose 1,6-bisphosphate <=> D-Fructose 6-phosphate. Reaction R00762. No gene is listed for this step.
(7) D-Fructose 6-phosphate + D-Glyceraldehyde 3-phosphate <=> D-Erythrose 4-phosphate + D-Xylulose 5-phosphate. Reaction R01067 (tkt), as in step 8 of module M00004.
(8) D-Erythrose 4-phosphate + Glycerone phosphate <=> Sedoheptulose 1,7-bisphosphate. Sedoheptulose 1,7-bisphosphate <=> Glycerone phosphate + D-Erythrose 4-phosphate (R01829, EC 4.1.2.13). Catalysed by fructose-bisphosphate aldolase, class I: G3A56_20660.
(9) From the product of step 7: D-Erythrose 4-phosphate + D-Fructose 6-phosphate <=> Sedoheptulose 7-phosphate + D-Glyceraldehyde 3-phosphate. Reaction R08575 (tal), as in step 7 of module M00004.
(10) From the product of step 8: Sedoheptulose 1,7-bisphosphate <=> Sedoheptulose 7-phosphate. Reaction R01845. No gene is listed for this step.
(11) Sedoheptulose 7-phosphate + D-Glyceraldehyde 3-phosphate <=> D-Ribose 5-phosphate + D-Xylulose 5-phosphate. Reaction R01641 (tkt), as in step 6 of module M00004.
(12) D-Ribose 5-phosphate <=> D-Ribulose 5-phosphate. Reaction R01056 (rpiA), as in step 5 of module M00004.
(13) From the product of step 11: D-Xylulose 5-phosphate <=> D-Ribulose 5-phosphate. Reaction R01529 (G3A56_00880), as in step 4 of module M00004.
(14) D-Ribulose 5-phosphate <=> D-Ribulose 1,5-bisphosphate. Reaction R01523. No gene is listed for this step.

Histidine biosynthesis, PRPP => histidine (module M00026, partly present):
(1) 5-Phospho-alpha-D-ribose 1-diphosphate <=> 1-(5-Phospho-D-ribosyl)-ATP. 1-(5-Phospho-D-ribosyl)-ATP + Diphosphate <=> ATP + 5-Phospho-alpha-D-ribose 1-diphosphate (R01071, EC 2.4.2.17). Catalysed by ATP phosphoribosyltransferase: G3A56_07695; ATP phosphoribosyltransferase regulatory subunit: G3A56_07700.
(2) 1-(5-Phospho-D-ribosyl)-ATP <=> Phosphoribosyl-AMP. 1-(5-Phospho-D-ribosyl)-ATP + H2O <=> Phosphoribosyl-AMP + Diphosphate (R04035, EC 3.6.1.31). Catalysed by phosphoribosyl-ATP pyrophosphohydrolase: G3A56_11425.
(3) Phosphoribosyl-AMP <=> 5-(5-Phospho-D-ribosylaminoformimino)-1-(5-phosphoribosyl)-imidazole-4-carboxamide. Phosphoribosyl-AMP + H2O <=> 5-(5-Phospho-D-ribosylaminoformimino)-1-(5-phosphoribosyl)-imidazole-4-carboxamide (R04037, EC 3.5.4.19). Catalysed by phosphoribosyl-AMP cyclohydrolase: hisI (G3A56_01340).
(4) 5-(5-Phospho-D-ribosylaminoformimino)-1-(5-phosphoribosyl)-imidazole-4-carboxamide <=> N-(5'-Phospho-D-1'-ribulosylformimino)-5-amino-1-(5''-phospho-D-ribosyl)-4-imidazolecarboxamide (R04640, EC 5.3.1.16). Catalysed by phosphoribosylformimino-5-aminoimidazole carboxamide ribotide isomerase: hisA (G3A56_11415).
(5) N-(5'-Phospho-D-1'-ribulosylformimino)-5-amino-1-(5''-phospho-D-ribosyl)-4-imidazolecarboxamide <=> D-erythro-1-(Imidazol-4-yl)glycerol 3-phosphate. N-(5'-Phospho-D-1'-ribulosylformimino)-5-amino-1-(5''-phospho-D-ribosyl)-4-imidazolecarboxamide + L-Glutamine <=> D-erythro-1-(Imidazol-4-yl)glycerol 3-phosphate + 1-(5'-Phosphoribosyl)-5-amino-4-imidazolecarboxamide + L-Glutamate (R04558, EC 4.3.2.10). Catalysed by imidazole glycerol-phosphate synthase subunit HisF: hisF (G3A56_11420); imidazole glycerol-phosphate synthase subunit HisH: hisH (G3A56_11410).
(6) D-erythro-1-(Imidazol-4-yl)glycerol 3-phosphate <=> 3-(Imidazol-4-yl)-2-oxopropyl phosphate. D-erythro-1-(Imidazol-4-yl)glycerol 3-phosphate <=> 3-(Imidazol-4-yl)-2-oxopropyl phosphate + H2O (R03457, EC 4.2.1.19). Catalysed by imidazoleglycerol-phosphate dehydratase: hisB (G3A56_11400).
(7) 3-(Imidazol-4-yl)-2-oxopropyl phosphate <=> L-Histidinol phosphate. L-Histidinol phosphate + 2-Oxoglutarate <=> 3-(Imidazol-4-yl)-2-oxopropyl phosphate + L-Glutamate (R03243, EC 2.6.1.9). Catalysed by histidinol-phosphate aminotransferase: G3A56_05755, G3A56_19845.
(8) L-Histidinol phosphate <=> L-Histidinol. Reaction R03013. No gene is listed for this step.
(9) L-Histidinol <=> L-Histidinal. L-Histidinol + NAD+ <=> L-Histidinal + NADH + H+ (R03012, EC 1.1.1.23). Catalysed by histidinol dehydrogenase: hisD (G3A56_08390).
(10) L-Histidinal <=> L-Histidine. L-Histidinal + H2O + NAD+ <=> L-Histidine + NADH + H+ (R01163, EC 1.1.1.23). Catalysed by histidinol dehydrogenase: hisD.

KDO2-lipid A biosynthesis, Raetz pathway, LpxL-LpxM type (module M00060, partly present):
(1) UDP-N-acetyl-alpha-D-glucosamine <=> UDP-3-O-(3-hydroxytetradecanoyl)-N-acetylglucosamine. (3R)-3-Hydroxytetradecanoyl-[acyl-carrier protein] + UDP-N-acetyl-alpha-D-glucosamine <=> Acyl-carrier protein + UDP-3-O-(3-hydroxytetradecanoyl)-N-acetylglucosamine (R04567, EC 2.3.1.129). Catalysed by UDP-N-acetylglucosamine acyltransferase: lpxA (G3A56_03995).
(2) UDP-3-O-(3-hydroxytetradecanoyl)-N-acetylglucosamine <=> UDP-3-O-(3-hydroxytetradecanoyl)-D-glucosamine. UDP-3-O-(3-hydroxytetradecanoyl)-N-acetylglucosamine + H2O <=> UDP-3-O-(3-hydroxytetradecanoyl)-D-glucosamine + Acetate (R04587, EC 3.5.1.108). Catalysed by UDP-3-O-[3-hydroxymyristoyl] N-acetylglucosamine deacetylase: G3A56_15490.
(3) UDP-3-O-(3-hydroxytetradecanoyl)-D-glucosamine <=> UDP-2,3-bis(3-hydroxytetradecanoyl)glucosamine. UDP-3-O-(3-hydroxytetradecanoyl)-D-glucosamine + (3R)-3-Hydroxytetradecanoyl-[acyl-carrier protein] <=> UDP-2,3-bis(3-hydroxytetradecanoyl)glucosamine + Acyl-carrier protein (R04550, EC 2.3.1.191). Catalysed by UDP-3-O-[3-hydroxymyristoyl] glucosamine N-acyltransferase: lpxD (G3A56_04005).
(4) UDP-2,3-bis(3-hydroxytetradecanoyl)glucosamine <=> Lipid X. UDP-2,3-bis(3-hydroxytetradecanoyl)glucosamine + H2O <=> UMP + Lipid X (R04549, EC 3.6.1.54). Catalysed by UDP-2,3-diacylglucosamine hydrolase: G3A56_03990.
(5) UDP-2,3-bis(3-hydroxytetradecanoyl)glucosamine + Lipid X <=> Lipid A disaccharide. UDP-2,3-bis(3-hydroxytetradecanoyl)glucosamine + Lipid X <=> UDP + Lipid A disaccharide (R04606, EC 2.4.1.182). Catalysed by lipid-A-disaccharide synthase: lpxB (G3A56_03985).
(6) Lipid A disaccharide <=> 2,3,2'3'-Tetrakis(3-hydroxytetradecanoyl)-D-glucosaminyl-1,6-beta-D-glucosamine 1,4'-bisphosphate. ATP + Lipid A disaccharide <=> ADP + 2,3,2'3'-Tetrakis(3-hydroxytetradecanoyl)-D-glucosaminyl-1,6-beta-D-glucosamine 1,4'-bisphosphate (R04657, EC 2.7.1.130). Catalysed by tetraacyldisaccharide 4'-kinase: G3A56_07600.
(7) 2,3,2'3'-Tetrakis(3-hydroxytetradecanoyl)-D-glucosaminyl-1,6-beta-D-glucosamine 1,4'-bisphosphate <=> 3-Deoxy-D-manno-octulosonyl-lipid IV(A). 2,3,2'3'-Tetrakis(3-hydroxytetradecanoyl)-D-glucosaminyl-1,6-beta-D-glucosamine 1,4'-bisphosphate + CMP-3-deoxy-D-manno-octulosonate <=> 3-Deoxy-D-manno-octulosonyl-lipid IV(A) + CMP (R04658, EC 2.4.99.12). Catalysed by 3-deoxy-D-manno-octulosonic-acid transferase: G3A56_07610.
(8) 3-Deoxy-D-manno-octulosonyl-lipid IV(A) <=> KDO2-lipid IVA. 3-Deoxy-D-manno-octulosonyl-lipid IV(A) + CMP-3-deoxy-D-manno-octulosonate <=> KDO2-lipid IVA + CMP (R05074, EC 2.4.99.13). Catalysed by 3-deoxy-D-manno-octulosonic-acid transferase: G3A56_07610.
(9) KDO2-lipid IVA <=> Lauroyl-KDO2-lipid IV(A). Dodecanoyl-[acyl-carrier protein] + KDO2-lipid IVA <=> Lauroyl-KDO2-lipid IV(A) + Acyl-carrier protein (R05146, EC 2.3.1.241). Catalysed by Kdo2-lipid IVA lauroyltransferase/acyltransferase: G3A56_03160.
(10) Lauroyl-KDO2-lipid IV(A) <=> KDO2-lipid A. Reaction R05075. No gene is listed for this step.

Lysine biosynthesis, succinyl-DAP pathway, aspartate => lysine (module M00016, partly present):
(1) L-Aspartate <=> 4-Phospho-L-aspartate. Reaction R00480 (G3A56_23035), as in step 1 of module M00018.
(2) 4-Phospho-L-aspartate <=> L-Aspartate 4-semialdehyde. Reaction R02291 (G3A56_13500), as in step 2 of module M00018.
(3) L-Aspartate 4-semialdehyde <=> (2S,4S)-4-Hydroxy-2,3,4,5-tetrahydrodipicolinate. L-Aspartate 4-semialdehyde + Pyruvate <=> (2S,4S)-4-Hydroxy-2,3,4,5-tetrahydrodipicolinate + H2O (R10147, EC 4.3.3.7). Catalysed by 4-hydroxy-tetrahydrodipicolinate synthase: G3A56_05710, G3A56_06325, G3A56_13065, G3A56_13440, G3A56_21000, G3A56_23550.
(4) (2S,4S)-4-Hydroxy-2,3,4,5-tetrahydrodipicolinate <=> 2,3,4,5-Tetrahydrodipicolinate. 2,3,4,5-Tetrahydrodipicolinate + NAD+ + H2O <=> (2S,4S)-4-Hydroxy-2,3,4,5-tetrahydrodipicolinate + NADH + H+ (R04198, EC 1.17.1.8). Catalysed by 4-hydroxy-tetrahydrodipicolinate reductase: G3A56_10585. Alternatively: 2,3,4,5-Tetrahydrodipicolinate + NADP+ + H2O <=> (2S,4S)-4-Hydroxy-2,3,4,5-tetrahydrodipicolinate + NADPH + H+ (R04199, EC 1.17.1.8). Catalysed by 4-hydroxy-tetrahydrodipicolinate reductase: G3A56_10585.
(5) 2,3,4,5-Tetrahydrodipicolinate <=> N-Succinyl-2-L-amino-6-oxoheptanedioate. Succinyl-CoA + 2,3,4,5-Tetrahydrodipicolinate + H2O <=> CoA + N-Succinyl-2-L-amino-6-oxoheptanedioate (R04365, EC 2.3.1.117). Catalysed by 2,3,4,5-tetrahydropyridine-2,6-dicarboxylate N-succinyltransferase: dapD (G3A56_09610).
(6) N-Succinyl-2-L-amino-6-oxoheptanedioate <=> N-Succinyl-LL-2,6-diaminoheptanedioate. Reaction R04475. No gene is listed for this step.
(7) N-Succinyl-LL-2,6-diaminoheptanedioate <=> LL-2,6-Diaminoheptanedioate. N-Succinyl-LL-2,6-diaminoheptanedioate + H2O <=> Succinate + LL-2,6-Diaminoheptanedioate (R02734, EC 3.5.1.18). Catalysed by succinyl-diaminopimelate desuccinylase: dapE (G3A56_09615).
(8) LL-2,6-Diaminoheptanedioate <=> meso-2,6-Diaminoheptanedioate (R02735, EC 5.1.1.7). Catalysed by diaminopimelate epimerase: G3A56_12290.
(9) meso-2,6-Diaminoheptanedioate <=> L-Lysine. meso-2,6-Diaminoheptanedioate <=> L-Lysine + CO2 (R00451, EC 4.1.1.20). Catalysed by diaminopimelate decarboxylase: G3A56_02770, lysA (G3A56_19785).

Methionine biosynthesis, aspartate => homoserine => methionine (module M00017, partly present):
(1) L-Aspartate <=> 4-Phospho-L-aspartate. Reaction R00480 (G3A56_23035), as in step 1 of module M00018.
(2) 4-Phospho-L-aspartate <=> L-Aspartate 4-semialdehyde. Reaction R02291 (G3A56_13500), as in step 2 of module M00018.
(3) L-Aspartate 4-semialdehyde <=> L-Homoserine. Reaction R01773 (G3A56_03185), as in step 3 of module M00018. Alternatively: Reaction R01775 (G3A56_03185), as in step 3 of module M00018.
(4) L-Homoserine <=> O-Succinyl-L-homoserine. Succinyl-CoA + L-Homoserine <=> CoA + O-Succinyl-L-homoserine (R01777, EC 2.3.1.46). Catalysed by homoserine O-succinyltransferase/O-acetyltransferase: G3A56_12185.
(5) O-Succinyl-L-homoserine <=> L-Cystathionine. Reaction R03260. No gene is listed for this step.
(6) From the product of step 3: L-Homoserine <=> O-Phospho-L-homoserine. Reaction R01771 (G3A56_06940), as in step 4 of module M00018.
(7) O-Phospho-L-homoserine <=> L-Cystathionine. Reaction R13363. No gene is listed for this step.
(8) L-Cystathionine <=> L-Homocysteine. L-Cystathionine + H2O <=> L-Homocysteine + Ammonia + Pyruvate (R01286, EC 4.4.1.13). Catalysed by cysteine-S-conjugate beta-lyase: G3A56_03230.
(9) L-Homocysteine <=> L-Methionine. 5-Methyltetrahydrofolate + L-Homocysteine <=> Tetrahydrofolate + L-Methionine (R00946, EC 2.1.1.13). Catalysed by 5-methyltetrahydrofolate--homocysteine methyltransferase: metH (G3A56_15185). Alternatively: 5-Methyltetrahydropteroyltri-L-glutamate + L-Homocysteine <=> Tetrahydropteroyltri-L-glutamate + L-Methionine (R04405, EC 2.1.1.14). Catalysed by 5-methyltetrahydropteroyltriglutamate--homocysteine methyltransferase: metE (G3A56_19655).

Cobalamin biosynthesis, aerobic, uroporphyrinogen III => precorrin 2 => cobyrinate a,c-diamide (module M00925, partly present):
(1) Uroporphyrinogen III <=> Precorrin 2. Reaction R03194 (cobA), as in step 1 of module M00924.
(2) Precorrin 2 <=> Precorrin 3A. S-Adenosyl-L-methionine + Precorrin 2 <=> S-Adenosyl-L-homocysteine + Precorrin 3A + H+ (R03948, EC 2.1.1.130). Catalysed by precorrin-2/cobalt-factor-2 C20-methyltransferase: G3A56_11785.
(3) Precorrin 3A <=> Precorrin 3B. Reaction R05217. No gene is listed for this step.
(4) Precorrin 3B <=> Precorrin 4. S-Adenosyl-L-methionine + Precorrin 3B <=> S-Adenosyl-L-homocysteine + Precorrin 4 (R05180, EC 2.1.1.131). Catalysed by precorrin-3B C17-methyltransferase / cobalt-factor III methyltransferase: G3A56_11790.
(5) Precorrin 4 <=> Precorrin 5. S-Adenosyl-L-methionine + Precorrin 4 <=> S-Adenosyl-L-homocysteine + Precorrin 5 (R05181, EC 2.1.1.133). Catalysed by precorrin-4/cobalt-precorrin-4 C11-methyltransferase: cobM.
(6) Precorrin 5 <=> Precorrin 6X. Reaction R05219. No gene is listed for this step.
(7) Precorrin 6X <=> Precorrin 6Y. Precorrin 6Y + NADP+ <=> Precorrin 6X + NADPH + H+ (R05150, EC 1.3.1.54). Catalysed by precorrin-6A/cobalt-precorrin-6A reductase: G3A56_11795.
(8) Precorrin 6Y <=> Precorrin 8X. 2 S-Adenosyl-L-methionine + Precorrin 6Y <=> 2 S-Adenosyl-L-homocysteine + Precorrin 8X + CO2 (R05149, EC 2.1.1.132). Catalysed by precorrin-6B C5,15-methyltransferase / cobalt-precorrin-6B C5,C15-methyltransferase: cbiE.
(9) Precorrin 8X <=> Hydrogenobyrinate (R05177, EC 5.4.99.61). Catalysed by precorrin-8X/cobalt-precorrin-8 methylmutase: G3A56_11780.
(10) Hydrogenobyrinate <=> Hydrogenobyrinate a,c diamide. Hydrogenobyrinate + 2 L-Glutamine + 2 ATP + 2 H2O <=> Hydrogenobyrinate a,c diamide + 2 Orthophosphate + 2 L-Glutamate + 2 ADP (R05224, EC 6.3.5.9). Catalysed by cobyrinic acid a,c-diamide synthase: G3A56_11825.
(11) Hydrogenobyrinate a,c diamide <=> Cob(II)yrinate a,c diamide. Hydrogenobyrinate a,c diamide + Cobalt ion + ATP + H2O <=> Cob(II)yrinate a,c diamide + Orthophosphate + ADP + H+ (R05227, EC 6.6.1.2). Catalysed by cobaltochelatase CobN: cobN (G3A56_11770); cobaltochelatase CobS: cobS (G3A56_19895); cobaltochelatase CobT: cobT (G3A56_19890).

Leucine degradation, leucine => acetoacetate + acetyl-CoA (module M00036, partly present):
(1) L-Leucine <=> 4-Methyl-2-oxopentanoate. L-Leucine + 2-Oxoglutarate <=> 4-Methyl-2-oxopentanoate + L-Glutamate (R01090, EC 2.6.1.42). Catalysed by branched-chain amino acid aminotransferase: G3A56_06460.
(2) 4-Methyl-2-oxopentanoate + Enzyme N6-(lipoyl)lysine => [Dihydrolipoyllysine-residue (2-methylpropanoyl)transferase] S-(3-methylbutanoyl)dihydrolipoyllysine. 4-Methyl-2-oxopentanoate + Thiamin diphosphate <=> 3-Methyl-1-hydroxybutyl-ThPP + CO2 (R07601, EC 1.2.4.4). Catalysed by 2-oxoisovalerate dehydrogenase E1 component subunit alpha: G3A56_19170; 2-oxoisovalerate dehydrogenase E1 component subunit beta: G3A56_19165. Then: 3-Methyl-1-hydroxybutyl-ThPP + Enzyme N6-(lipoyl)lysine <=> [Dihydrolipoyllysine-residue (2-methylpropanoyl)transferase] S-(3-methylbutanoyl)dihydrolipoyllysine + Thiamin diphosphate (R07602, EC 1.2.4.4). Catalysed by 2-oxoisovalerate dehydrogenase E1 component subunit alpha: G3A56_19170; 2-oxoisovalerate dehydrogenase E1 component subunit beta: G3A56_19165.
(3) [Dihydrolipoyllysine-residue (2-methylpropanoyl)transferase] S-(3-methylbutanoyl)dihydrolipoyllysine <=> 3-Methylbutanoyl-CoA + Enzyme N6-(dihydrolipoyl)lysine. 3-Methylbutanoyl-CoA + Enzyme N6-(dihydrolipoyl)lysine <=> CoA + [Dihydrolipoyllysine-residue (2-methylpropanoyl)transferase] S-(3-methylbutanoyl)dihydrolipoyllysine (R04097, EC 2.3.1.168). Catalysed by 2-oxoisovalerate dehydrogenase E2 component (dihydrolipoyl transacylase): G3A56_19160.
(4) Enzyme N6-(dihydrolipoyl)lysine <=> Enzyme N6-(lipoyl)lysine. Reaction R07618 (lpdA, G3A56_12615), as in step 6 of module M00009.
(5) From the product of step 3: 3-Methylbutanoyl-CoA <=> 3-Methylcrotonyl-CoA. 3-Methylbutanoyl-CoA + FAD <=> 3-Methylcrotonyl-CoA + FADH2 (R04095, EC 1.3.8.4, 1.3.8.7). Catalysed by acyl-CoA dehydrogenase: G3A56_12905, G3A56_21015; isovaleryl-CoA dehydrogenase: G3A56_19190.
(6) 3-Methylcrotonyl-CoA <=> 3-Methylglutaconyl-CoA. ATP + 3-Methylcrotonyl-CoA + HCO3- <=> ADP + Orthophosphate + 3-Methylglutaconyl-CoA (R04138, EC 6.4.1.4). Catalysed by 3-methylcrotonyl-CoA carboxylase alpha subunit: G3A56_19200; 3-methylcrotonyl-CoA carboxylase beta subunit: G3A56_19195.
(7) 3-Methylglutaconyl-CoA <=> (S)-3-Hydroxy-3-methylglutaryl-CoA. Reaction R02085. No gene is listed for this step.
(8) (S)-3-Hydroxy-3-methylglutaryl-CoA <=> Acetoacetate. (S)-3-Hydroxy-3-methylglutaryl-CoA <=> Acetyl-CoA + Acetoacetate (R01360, EC 4.1.3.4). Catalysed by hydroxymethylglutaryl-CoA lyase: G3A56_19205.

Heme biosynthesis, plants and bacteria, glutamate => heme (module M00121, partly present):
(1) L-Glutamate <=> L-Glutamyl-tRNA(Glu). tRNA(Glu) + L-Glutamate + ATP <=> L-Glutamyl-tRNA(Glu) + Diphosphate + AMP (R05578, EC 6.1.1.17). Catalysed by glutamyl-tRNA synthetase: G3A56_24215.
(2) L-Glutamyl-tRNA(Glu) <=> (S)-4-Amino-5-oxopentanoate. Reaction R04109. No gene is listed for this step.
(3) (S)-4-Amino-5-oxopentanoate <=> 5-Aminolevulinate. Reaction R02272. No gene is listed for this step.
(4) 5-Aminolevulinate <=> Porphobilinogen. 2 5-Aminolevulinate <=> Porphobilinogen + 2 H2O (R00036, EC 4.2.1.24). Catalysed by porphobilinogen synthase: hemB (G3A56_05010).
(5) Porphobilinogen <=> Hydroxymethylbilane. 4 Porphobilinogen + H2O <=> Hydroxymethylbilane + 4 Ammonia (R00084, EC 2.5.1.61). Catalysed by hydroxymethylbilane synthase: hemC (G3A56_12515).
(6) Hydroxymethylbilane <=> Uroporphyrinogen III. Hydroxymethylbilane <=> Uroporphyrinogen III + H2O (R03165, EC 4.2.1.75). Catalysed by uroporphyrinogen-III synthase: G3A56_12510.
(7) Uroporphyrinogen III <=> Coproporphyrinogen III. Uroporphyrinogen III <=> Coproporphyrinogen III + 4 CO2 (R03197, EC 4.1.1.37). Catalysed by uroporphyrinogen decarboxylase: G3A56_11620.
(8) Coproporphyrinogen III <=> Protoporphyrinogen IX. Coproporphyrinogen III + Oxygen <=> Protoporphyrinogen IX + 2 CO2 + 2 H2O (R03220, EC 1.3.3.3). Catalysed by coproporphyrinogen III oxidase: hemF (G3A56_14720).
(9) Protoporphyrinogen IX <=> Protoporphyrin. Protoporphyrinogen IX + 3 Acceptor <=> Protoporphyrin + 3 Reduced acceptor (R12605, EC 1.3.99.-). Catalysed by protoporphyrinogen IX oxidase: hemJ (G3A56_11625).
(10) Protoporphyrin <=> Heme. Protoporphyrin + Fe2+ <=> Heme + 2 H+ (R00310, EC 4.98.1.1). Catalysed by protoporphyrin/coproporphyrin ferrochelatase: G3A56_20820.

Cobalamin biosynthesis, cobyrinate a,c-diamide => cobalamin (module M00122, partly present):
(1) Cob(II)yrinate a,c diamide <=> Adenosyl cobyrinate a,c diamide. 2 ATP + 2 Cob(II)yrinate a,c diamide + [Reduced NADPH---hemoprotein reductase] <=> 2 Triphosphate + 2 Adenosyl cobyrinate a,c diamide + [Oxidized NADPH---hemoprotein reductase] (R12184, EC 2.5.1.17). Catalysed by cob(I)alamin adenosyltransferase: G3A56_19745; cob(I)alamin adenosyltransferase: cobO (G3A56_11755).
(2) Adenosyl cobyrinate a,c diamide <=> Adenosyl cobyrinate hexaamide. Adenosyl cobyrinate a,c diamide + 4 L-Glutamine + 4 ATP + 4 H2O <=> Adenosyl cobyrinate hexaamide + 4 L-Glutamate + 4 Orthophosphate + 4 ADP (R05225, EC 6.3.5.10). Catalysed by adenosylcobyric acid synthase: G3A56_11750.
(3) Adenosyl cobyrinate hexaamide <=> Adenosyl cobinamide. ATP + Adenosyl cobyrinate hexaamide + (R)-1-Aminopropan-2-ol <=> ADP + Orthophosphate + Adenosyl cobinamide (R07302, EC 6.3.1.10). Catalysed by cobalamin biosynthesis protein CobC: G3A56_11740; adenosylcobinamide-phosphate synthase: cobD (G3A56_11745).
(4) Adenosyl cobinamide <=> Adenosyl cobinamide phosphate. Adenosyl cobinamide + ATP <=> Adenosyl cobinamide phosphate + ADP (R05221, EC 2.7.1.156). Catalysed by adenosylcobinamide kinase / adenosylcobinamide-phosphate guanylyltransferase: cobU (G3A56_03375). Alternatively: Adenosyl cobinamide + GTP <=> Adenosyl cobinamide phosphate + GDP (R06558, EC 2.7.1.156). Catalysed by adenosylcobinamide kinase / adenosylcobinamide-phosphate guanylyltransferase: cobU.
- Alternative to steps 3-4: Adenosyl cobyrinate hexaamide <=> Adenosyl cobinamide phosphate. Adenosyl cobyrinate hexaamide + D-1-Aminopropan-2-ol O-phosphate + ATP <=> Adenosyl cobinamide phosphate + ADP + Orthophosphate (R06529, EC 6.3.1.10). Catalysed by cobalamin biosynthesis protein CobC: G3A56_11740; adenosylcobinamide-phosphate synthase: cobD.
(5) Adenosyl cobinamide phosphate <=> Adenosine-GDP-cobinamide. Adenosyl cobinamide phosphate + GTP <=> Adenosine-GDP-cobinamide + Diphosphate (R05222, EC 2.7.7.62). Catalysed by adenosylcobinamide kinase / adenosylcobinamide-phosphate guanylyltransferase: cobU.
